Cardiolipin Biosynthesis CL(16:0/16:1(9Z)/18:1(11Z)/18:1(9Z)) (SMP0092549, PW093570)

Organism: Rattus norvegicus
Category: Metabolic

Summary:
Cardiolipin (CL) is an important component of the inner mitochondrial membrane where it constitutes about 20% of the total lipid composition. It is essential for the optimal function of numerous enzymes that are involved in mitochondrial energy metabolism (Wikipedia). Cardiolipin biosynthesis occurs mainly in the mitochondria, but there also exists an alternative synthesis route for CDP-diacylglycerol that takes place in the endoplasmic reticulum. This second route may supplement this pathway. All membrane-localized enzymes are coloured dark green in the image. First, dihydroxyacetone phosphate (or glycerone phosphate) from glycolysis is used by the cytosolic enzyme glycerol-3-phosphate dehydrogenase [NAD(+)] to synthesize sn-glycerol 3-phosphate. Second, the mitochondrial outer membrane enzyme glycerol-3-phosphate acyltransferase esterifies an acyl-group to the sn-1 position of sn-glycerol 3-phosphate to form 1-acyl-sn-glycerol 3-phosphate (lysophosphatidic acid or LPA). Third, the enzyme 1-acyl-sn-glycerol-3-phosphate acyltransferase converts LPA into phosphatidic acid (PA or 1,2-diacyl-sn-glycerol 3-phosphate) by esterifying an acyl-group to the sn-2 position of the glycerol backbone. PA is then transferred to the inner mitochondrial membrane to continue cardiolipin synthesis. Fourth, magnesium-dependent phosphatidate cytidylyltransferase catalyzes the conversion of PA into CDP-diacylglycerol. Fifth, CDP-diacylglycerol--glycerol-3-phosphate 3-phosphatidyltransferase synthesizes phosphatidylglycerophosphate (PGP). Sixth, phosphatidylglycerophosphatase and protein-tyrosine phosphatase dephosphorylates PGP to form phosphatidylglycerol (PG). Last, cardiolipin synthase catalyzes the synthesis of cardiolipin by transferring a phosphatidyl group from a second CDP-diacylglycerol to PG. It requires a divalent metal cation cofactor.

Reactions:
1. NADH + Dihydroxyacetone phosphate + Hydrogen Ion => NAD + Glycerol 3-phosphate; catalysed by Glycerol-3-phosphate dehydrogenase [NAD(+)], cytoplasmic (Gpd1l)
2. Palmityl-CoA + Glycerol 3-phosphate => Coenzyme A + LPA(16:0/0:0); catalysed by Glycerol-3-phosphate acyltransferase 2, mitochondrial (Gpat2)
3. LPA(16:0/0:0) + Palmitoleyl-CoA => Coenzyme A + PA(16:0/16:1(9Z)); catalysed by 1-acylglycerol-3-phosphate O-acyltransferase 1
4. Transport: PA(16:0/16:1(9Z)) [Mitochondrial Outer Membrane] => PA(16:0/16:1(9Z)) [Mitochondrial Inner Membrane]
5. Cytidine triphosphate + PA(16:0/16:1(9Z)) => CDP-DG(16:0/16:1(9Z)) + Pyrophosphate; catalysed by Phosphatidate cytidylyltransferase (Cds2); EC 2.7.7.41
6. CDP-DG(16:0/16:1(9Z)) + Glycerol 3-phosphate => PGP(16:0/16:1(9Z)) + Cytidine monophosphate; catalysed by CDP-diacylglycerol--glycerol-3-phosphate 3-phosphatidyltransferase (Pgs1); EC 2.7.8.5
7. PGP(16:0/16:1(9Z)) + Water => PG(16:0/16:1(9Z)) + Phosphate; catalysed by Phosphatidylglycerophosphatase and protein-tyrosine phosphatase 1 (Ptpmt1)
8. PG(16:0/16:1(9Z)) + CDP-DG(18:1(11Z)/18:1(9Z)) => Cytidine monophosphate + CL(16:0/16:1(9Z)/18:1(11Z)/18:1(9Z)); catalysed by Cardiolipin synthase (CMP-forming) (Crls1)

Linked pathways:
Glycolysis via Dihydroxyacetone phosphate

Proteins:
Phosphatidate cytidylyltransferase (Cds2, G3V8W2); Phosphatidylglycerophosphatase and protein-tyrosine phosphatase 1 (Ptpmt1, G3V7B6); CDP-diacylglycerol--glycerol-3-phosphate 3-phosphatidyltransferase (Pgs1, D4A5W8); Cardiolipin synthase (CMP-forming) (Crls1, Q5U2V5); Glycerol-3-phosphate dehydrogenase [NAD(+)] (Gpd1l, D3ZAP9); Glycerol-3-phosphate acyltransferase 2, mitochondrial (Gpat2, D3ZI76); 1-acylglycerol-3-phosphate O-acyltransferase 1

Metabolites:
CDP-DG(16:0/16:1(9Z)); CDP-DG(18:1(11Z)/18:1(9Z)); CL(16:0/16:1(9Z)/18:1(11Z)/18:1(9Z)); Coenzyme A; Cytidine monophosphate; Cytidine triphosphate; Dihydroxyacetone phosphate; Glycerol 3-phosphate; Hydrogen Ion; LPA(16:0/0:0); NAD; NADH; PA(16:0/16:1(9Z)); PG(16:0/16:1(9Z)); PGP(16:0/16:1(9Z)); Palmitoleyl-CoA; Palmityl-CoA; Phosphate; Pyrophosphate; Water